Transport, extracellular in an organism or community that the file does not name (part 5 of 9)
Subsystem of HMR_ecModel (SysBioChalmers/EnzymeConstrained_humanModels), a genome-scale metabolic model of an organism or community that the file does not name. It holds 2174 reactions.
The model file names no subsystems; reactions are grouped by the subsystem or pathway that their identifiers have in BiGG, VMH, KEGG or MetaCyc, so a group may be only a fragment of its pathway.

reaction | equation | compartment | EC | gene rule | PMID
HMR_7644 | D-alanine [cytosol] + glycine [extracellular] → D-alanine [extracellular] + glycine [cytosol] | several | - | - | -
HMR_7645 | D-alanine [extracellular] + H+ [extracellular] → D-alanine [cytosol] + H+ [cytosol] | several | - | - | -
HMR_7643 | D-alanine [cytosol] + glutamine [extracellular] → D-alanine [extracellular] + glutamine [cytosol] | several | - | - | -
HMR_9190 | D-alanine [extracellular] → D-alanine [cytosol] | several | - | - | -
(reversible) | D-alanine [extracellular] + glutamine [cytosol] → D-alanine [cytosol] + glutamine [extracellular] | several | - | - | -
HMR_5625 | glutamine [extracellular] + leucine [cytosol] + Na+ [extracellular] → glutamine [cytosol] + leucine [extracellular] + Na+ [cytosol] | several | - | - | -
HMR_5496 | glutamine [cytosol] + valine [extracellular] → glutamine [extracellular] + valine [cytosol] | several | - | - | -
HMR_5626 | glutamine [extracellular] + Na+ [extracellular] + proline [cytosol] → glutamine [cytosol] + Na+ [cytosol] + proline [extracellular] | several | - | - | -
HMR_5497 | glutamine [cytosol] + threonine [extracellular] → glutamine [extracellular] + threonine [cytosol] | several | - | - | -
HMR_5628 | glutamine [extracellular] + Na+ [extracellular] + valine [cytosol] → glutamine [cytosol] + Na+ [cytosol] + valine [extracellular] | several | - | - | -
HMR_5498 | glutamine [cytosol] + homoserine [extracellular] → glutamine [extracellular] + homoserine [cytosol] | several | - | - | -
HMR_5629 | glutamine [extracellular] + Na+ [extracellular] + threonine [cytosol] → glutamine [cytosol] + Na+ [cytosol] + threonine [extracellular] | several | - | - | -
HMR_5499 | glutamine [cytosol] + isoleucine [extracellular] → glutamine [extracellular] + isoleucine [cytosol] | several | - | - | -
HMR_5630 | glutamine [extracellular] + homoserine [cytosol] + Na+ [extracellular] → glutamine [cytosol] + homoserine [extracellular] + Na+ [cytosol] | several | - | - | -
HMR_5634 | glutamine [cytosol] + Na+ [extracellular] + serine [extracellular] → glutamine [extracellular] + Na+ [cytosol] + serine [cytosol] | several | - | - | -
HMR_5631 | glutamine [extracellular] + isoleucine [cytosol] + Na+ [extracellular] → glutamine [cytosol] + isoleucine [extracellular] + Na+ [cytosol] | several | - | - | -
HMR_5649 | glutamine [cytosol] + methionine [extracellular] + Na+ [extracellular] → glutamine [extracellular] + methionine [cytosol] + Na+ [cytosol] | several | - | - | -
HMR_5837 | glutamine [extracellular] + lysine [cytosol] + Na+ [extracellular] → glutamine [cytosol] + lysine [extracellular] + Na+ [cytosol] | several | - | - | -
HMR_5664 | glutamine [cytosol] + Na+ [extracellular] + tryptophan [extracellular] → glutamine [extracellular] + Na+ [cytosol] + tryptophan [cytosol] | several | - | - | -
HMR_5839 | glutamine [extracellular] + Na+ [extracellular] + ornithine [cytosol] → glutamine [cytosol] + Na+ [cytosol] + ornithine [extracellular] | several | - | - | -
HMR_5679 | glutamine [cytosol] + Na+ [extracellular] + phenylalanine [extracellular] → glutamine [extracellular] + Na+ [cytosol] + phenylalanine [cytosol] | several | - | - | -
HMR_5840 | glutamine [extracellular] + histidine [cytosol] + Na+ [extracellular] → glutamine [cytosol] + histidine [extracellular] + Na+ [cytosol] | several | - | - | -
HMR_5694 | glutamine [cytosol] + Na+ [extracellular] + tyrosine [extracellular] → glutamine [extracellular] + Na+ [cytosol] + tyrosine [cytosol] | several | - | - | -
HMR_6380 | glutamine [extracellular] + H+ [cytosol] + Na+ [extracellular] → glutamine [cytosol] + H+ [extracellular] + Na+ [cytosol] | several | - | - | -
HMR_5724 | glutamine [cytosol] + leucine [extracellular] + Na+ [extracellular] → glutamine [extracellular] + leucine [cytosol] + Na+ [cytosol] | several | - | - | -
HMR_8733 | D-serine [cytosol] + glutamine [extracellular] → D-serine [extracellular] + glutamine [cytosol] | several | - | - | -
HMR 9191 | D-serine [extracellular] → D-serine [cytosol] | several | - | - | -
HMR_8734 | D-serine [cytosol] + glycine [extracellular] → D-serine [extracellular] + glycine [cytosol] | several | - | - | -
(reversible) | D-serine [extracellular] + glutamine [cytosol] → D-serine [cytosol] + glutamine [extracellular] | several | - | - | -
(reversible) | glutamine [extracellular] → glutamine [cytosol] | several | - | - | -
HMR_5739 | glutamine [cytosol] + Na+ [extracellular] + proline [extracellular] → glutamine [extracellular] + Na+ [cytosol] + proline [cytosol] | several | - | - | -
(reversible) | glutamine [extracellular] + glycine [cytosol] → glutamine [cytosol] + glycine [extracellular] | several | - | - | -
HMR_5769 | glutamine [cytosol] + Na+ [extracellular] + valine [extracellular] → glutamine [extracellular] + Na+ [cytosol] + valine [cytosol] | several | - | - | -
(reversible) | glutamine [extracellular] + serine [cytosol] → glutamine [cytosol] + serine [extracellular] | several | - | - | -
HMR_5784 | glutamine [cytosol] + Na+ [extracellular] + threonine [extracellular] → glutamine [extracellular] + Na+ [cytosol] + threonine [cytosol] | several | - | - | -
(reversible) | glutamine [extracellular] + methionine [cytosol] → glutamine [cytosol] + methionine [extracellular] | several | - | - | -
HMR_5799 | glutamine [cytosol] + homoserine [extracellular] + Na+ [extracellular] → glutamine [extracellular] + homoserine [cytosol] + Na+ [cytosol] | several | - | - | -
(reversible) | glutamine [extracellular] + tryptophan [cytosol] → glutamine [cytosol] + tryptophan [extracellular] | several | - | - | -
HMR_5814 | glutamine [cytosol] + isoleucine [extracellular] + Na+ [extracellular] → glutamine [extracellular] + isoleucine [cytosol] + Na+ [cytosol] | several | - | - | -
(reversible) | glutamine [extracellular] + phenylalanine [cytosol] → glutamine [cytosol] + phenylalanine [extracellular] | several | - | - | -
HMR_5909 | glutamine [cytosol] + lysine [extracellular] → glutamine [extracellular] + lysine [cytosol] | several | - | - | -
(reversible) | glutamine [extracellular] + tyrosine [cytosol] → glutamine [cytosol] + tyrosine [extracellular] | several | - | - | -
HMR_5941 | glutamine [cytosol] + ornithine [extracellular] → glutamine [extracellular] + ornithine [cytosol] | several | - | - | -
(reversible) | glutamine [extracellular] + leucine [cytosol] → glutamine [cytosol] + leucine [extracellular] | several | - | - | -
HMR_5957 | glutamine [cytosol] + histidine [extracellular] → glutamine [extracellular] + histidine [cytosol] | several | - | - | -
(reversible) | glutamine [extracellular] + proline [cytosol] → glutamine [cytosol] + proline [extracellular] | several | - | - | -
HMR_5517 | methionine [cytosol] + proline [extracellular] → methionine [extracellular] + proline [cytosol] | several | - | - | -
HMR_5324 | methionine [extracellular] + Na+ [extracellular] → methionine [cytosol] + Na+ [cytosol] | several | - | - | -
HMR_5073 | methionine [cytosol] → methionine [extracellular] | several | - | - | -
HMR_5516 | leucine [cytosol] + methionine [extracellular] → leucine [extracellular] + methionine [cytosol] | several | - | - | -
HMR_5561 | homoserine [cytosol] + leucine [extracellular] → homoserine [extracellular] + leucine [cytosol] | several | - | - | -
HMR_5800 | homoserine [extracellular] + Na+ [extracellular] + serine [cytosol] → homoserine [cytosol] + Na+ [cytosol] + serine [extracellular] | several | - | - | -
HMR_5441 | homoserine [cytosol] → homoserine [extracellular] | several | - | - | -
HMR_5801 | homoserine [extracellular] + methionine [cytosol] + Na+ [extracellular] → homoserine [cytosol] + methionine [extracellular] + Na+ [cytosol] | several | - | - | -
HMR_5510 | homoserine [cytosol] + serine [extracellular] → homoserine [extracellular] + serine [cytosol] | several | - | - | -
HMR_5802 | homoserine [extracellular] + Na+ [extracellular] + tryptophan [cytosol] → homoserine [cytosol] + Na+ [cytosol] + tryptophan [extracellular] | several | - | - | -
HMR_5521 | homoserine [cytosol] + methionine [extracellular] → homoserine [extracellular] + methionine [cytosol] | several | - | - | -
HMR_5803 | homoserine [extracellular] + Na+ [extracellular] + phenylalanine [cytosol] → homoserine [cytosol] + Na+ [cytosol] + phenylalanine [extracellular] | several | - | - | -
HMR_5531 | homoserine [cytosol] + tryptophan [extracellular] → homoserine [extracellular] + tryptophan [cytosol] | several | - | - | -
HMR_5804 | homoserine [extracellular] + Na+ [extracellular] + tyrosine [cytosol] → homoserine [cytosol] + Na+ [cytosol] + tyrosine [extracellular] | several | - | - | -
HMR_5540 | homoserine [cytosol] + phenylalanine [extracellular] → homoserine [extracellular] + phenylalanine [cytosol] | several | - | - | -
HMR_5806 | homoserine [extracellular] + leucine [cytosol] + Na+ [extracellular] → homoserine [cytosol] + leucine [extracellular] + Na+ [cytosol] | several | - | - | -
HMR_5548 | homoserine [cytosol] + tyrosine [extracellular] → homoserine [extracellular] + tyrosine [cytosol] | several | - | - | -
HMR_5807 | homoserine [extracellular] + Na+ [extracellular] + proline [cytosol] → homoserine [cytosol] + Na+ [cytosol] + proline [extracellular] | several | - | - | -
HMR_5566 | homoserine [cytosol] + proline [extracellular] → homoserine [extracellular] + proline [cytosol] | several | - | - | -
HMR_5809 | homoserine [extracellular] + Na+ [extracellular] + valine [cytosol] → homoserine [cytosol] + Na+ [cytosol] + valine [extracellular] | several | - | - | -
HMR_5573 | homoserine [cytosol] + valine [extracellular] → homoserine [extracellular] + valine [cytosol] | several | - | - | -
HMR_5810 | homoserine [extracellular] + Na+ [extracellular] + threonine [cytosol] → homoserine [cytosol] + Na+ [cytosol] + threonine [extracellular] | several | - | - | -
HMR_5575 | homoserine [cytosol] + threonine [extracellular] → homoserine [extracellular] + threonine [cytosol] | several | - | - | -
HMR_5811 | homoserine [extracellular] + isoleucine [cytosol] + Na+ [extracellular] → homoserine [cytosol] + isoleucine [extracellular] + Na+ [cytosol] | several | - | - | -
HMR_5577 | homoserine [cytosol] + isoleucine [extracellular] → homoserine [extracellular] + isoleucine [cytosol] | several | - | - | -
HMR_5897 | homoserine [extracellular] + lysine [cytosol] + Na+ [extracellular] → homoserine [cytosol] + lysine [extracellular] + Na+ [cytosol] | several | - | - | -
HMR_5645 | homoserine [cytosol] + Na+ [extracellular] + serine [extracellular] → homoserine [extracellular] + Na+ [cytosol] + serine [cytosol] | several | - | - | -
HMR_5899 | homoserine [extracellular] + Na+ [extracellular] + ornithine [cytosol] → homoserine [cytosol] + Na+ [cytosol] + ornithine [extracellular] | several | - | - | -
HMR_5660 | homoserine [cytosol] + methionine [extracellular] + Na+ [extracellular] → homoserine [extracellular] + methionine [cytosol] + Na+ [cytosol] | several | - | - | -
HMR_5900 | histidine [cytosol] + homoserine [extracellular] + Na+ [extracellular] → histidine [extracellular] + homoserine [cytosol] + Na+ [cytosol] | several | - | - | -
HMR_5955 | glycine [cytosol] + histidine [extracellular] → glycine [extracellular] + histidine [cytosol] | several | - | - | -
HMR_9606 | glycine [extracellular] + H+ [cytosol] + Na+ [extracellular] → glycine [cytosol] + H+ [extracellular] + Na+ [cytosol] | several | - | - | -
HMR_5907 | glycine [cytosol] + lysine [extracellular] → glycine [extracellular] + lysine [cytosol] | several | - | - | -
HMR_9616 | chloride [extracellular] + glycine [extracellular] + Na+ [extracellular] → chloride [cytosol] + glycine [cytosol] + Na+ [cytosol] | several | - | - | -
HMR_5939 | glycine [cytosol] + ornithine [extracellular] → glycine [extracellular] + ornithine [cytosol] | several | - | - | -
(reversible) | glycine [extracellular] + serine [cytosol] → glycine [cytosol] + serine [extracellular] | several | - | - | -
HMR_7737 | ATP [cytosol] + 3 glycine [cytosol] + H2O [cytosol] → ADP [cytosol] + 3 glycine [extracellular] + Pi [cytosol] | several | - | - | -
(reversible) | glycine [extracellular] + methionine [cytosol] → glycine [cytosol] + methionine [extracellular] | several | - | - | -
(reversible) | D-alanine [extracellular] + glycine [cytosol] → D-alanine [cytosol] + glycine [extracellular] | several | - | - | -
(reversible) | glycine [extracellular] + tryptophan [cytosol] → glycine [cytosol] + tryptophan [extracellular] | several | - | - | -
(reversible) | D-serine [extracellular] + glycine [cytosol] → D-serine [cytosol] + glycine [extracellular] | several | - | - | -
(reversible) | glycine [extracellular] + phenylalanine [cytosol] → glycine [cytosol] + phenylalanine [extracellular] | several | - | - | -
HMR_5319 | Na+ [extracellular] + phenylalanine [extracellular] → Na+ [cytosol] + phenylalanine [cytosol] | several | - | - | -
HMR_5082 | phenylalanine [cytosol] → phenylalanine [extracellular] | several | - | - | -
HMR_5513 | methionine [cytosol] + phenylalanine [extracellular] → methionine [extracellular] + phenylalanine [cytosol] | several | - | - | -
HMR_5522 | isoleucine [cytosol] + methionine [extracellular] → isoleucine [extracellular] + methionine [cytosol] | several | - | - | -
HMR_5316 | isoleucine [extracellular] + Na+ [extracellular] → isoleucine [cytosol] + Na+ [cytosol] | several | - | - | -
HMR_5092 | isoleucine [cytosol] → isoleucine [extracellular] | several | - | - | -
HMR_5815 | isoleucine [extracellular] + Na+ [extracellular] + serine [cytosol] → isoleucine [cytosol] + Na+ [cytosol] + serine [extracellular] | several | - | - | -
HMR_5511 | isoleucine [cytosol] + serine [extracellular] → isoleucine [extracellular] + serine [cytosol] | several | - | - | -
HMR_5816 | isoleucine [extracellular] + methionine [cytosol] + Na+ [extracellular] → isoleucine [cytosol] + methionine [extracellular] + Na+ [cytosol] | several | - | - | -
HMR_5532 | isoleucine [cytosol] + tryptophan [extracellular] → isoleucine [extracellular] + tryptophan [cytosol] | several | - | - | -
HMR_5817 | isoleucine [extracellular] + Na+ [extracellular] + tryptophan [cytosol] → isoleucine [cytosol] + Na+ [cytosol] + tryptophan [extracellular] | several | - | - | -
HMR_5541 | isoleucine [cytosol] + phenylalanine [extracellular] → isoleucine [extracellular] + phenylalanine [cytosol] | several | - | - | -
HMR_5818 | isoleucine [extracellular] + Na+ [extracellular] + phenylalanine [cytosol] → isoleucine [cytosol] + Na+ [cytosol] + phenylalanine [extracellular] | several | - | - | -
HMR_5549 | isoleucine [cytosol] + tyrosine [extracellular] → isoleucine [extracellular] + tyrosine [cytosol] | several | - | - | -
HMR_5819 | isoleucine [extracellular] + Na+ [extracellular] + tyrosine [cytosol] → isoleucine [cytosol] + Na+ [cytosol] + tyrosine [extracellular] | several | - | - | -
HMR_5562 | isoleucine [cytosol] + leucine [extracellular] → isoleucine [extracellular] + leucine [cytosol] | several | - | - | -
HMR_5821 | isoleucine [extracellular] + leucine [cytosol] + Na+ [extracellular] → isoleucine [cytosol] + leucine [extracellular] + Na+ [cytosol] | several | - | - | -
HMR_5567 | isoleucine [cytosol] + proline [extracellular] → isoleucine [extracellular] + proline [cytosol] | several | - | - | -
HMR_5822 | isoleucine [extracellular] + Na+ [extracellular] + proline [cytosol] → isoleucine [cytosol] + Na+ [cytosol] + proline [extracellular] | several | - | - | -
HMR_5574 | isoleucine [cytosol] + valine [extracellular] → isoleucine [extracellular] + valine [cytosol] | several | - | - | -
HMR_5824 | isoleucine [extracellular] + Na+ [extracellular] + valine [cytosol] → isoleucine [cytosol] + Na+ [cytosol] + valine [extracellular] | several | - | - | -
HMR_5576 | isoleucine [cytosol] + threonine [extracellular] → isoleucine [extracellular] + threonine [cytosol] | several | - | - | -
HMR_5825 | isoleucine [extracellular] + Na+ [extracellular] + threonine [cytosol] → isoleucine [cytosol] + Na+ [cytosol] + threonine [extracellular] | several | - | - | -
HMR_5646 | isoleucine [cytosol] + Na+ [extracellular] + serine [extracellular] → isoleucine [extracellular] + Na+ [cytosol] + serine [cytosol] | several | - | - | -
HMR_5826 | homoserine [cytosol] + isoleucine [extracellular] + Na+ [extracellular] → homoserine [extracellular] + isoleucine [cytosol] + Na+ [cytosol] | several | - | - | -
HMR_5901 | citrulline [cytosol] + homoserine [extracellular] + Na+ [extracellular] → citrulline [extracellular] + homoserine [cytosol] + Na+ [cytosol] | several | - | - | -
HMR_5983 | citrulline [extracellular] + valine [cytosol] → citrulline [cytosol] + valine [extracellular] | several | - | - | -
HMR_5881 | citrulline [cytosol] + Na+ [extracellular] + proline [extracellular] → citrulline [extracellular] + Na+ [cytosol] + proline [cytosol] | several | - | - | -
HMR_5984 | citrulline [extracellular] + threonine [cytosol] → citrulline [cytosol] + threonine [extracellular] | several | - | - | -
HMR_5891 | citrulline [cytosol] + Na+ [extracellular] + valine [extracellular] → citrulline [extracellular] + Na+ [cytosol] + valine [cytosol] | several | - | - | -
HMR_5985 | citrulline [extracellular] + homoserine [cytosol] → citrulline [cytosol] + homoserine [extracellular] | several | - | - | -
HMR_5896 | citrulline [cytosol] + Na+ [extracellular] + threonine [extracellular] → citrulline [extracellular] + Na+ [cytosol] + threonine [cytosol] | several | - | - | -
HMR_5986 | citrulline [extracellular] + isoleucine [cytosol] → citrulline [cytosol] + isoleucine [extracellular] | several | - | - | -
HMR_5906 | citrulline [cytosol] + isoleucine [extracellular] + Na+ [extracellular] → citrulline [extracellular] + isoleucine [cytosol] + Na+ [cytosol] | several | - | - | -
(reversible) | citrulline [extracellular] → citrulline [cytosol] | several | - | - | -
(reversible) | arginine [extracellular] + citrulline [cytosol] → arginine [cytosol] + citrulline [extracellular] | several | - | - | -
(reversible) | citrulline [extracellular] + lysine [cytosol] → citrulline [cytosol] + lysine [extracellular] | several | - | - | -
HMR_5910 | lysine [extracellular] + serine [cytosol] → lysine [cytosol] + serine [extracellular] | several | - | - | -
HMR_5842 | lysine [cytosol] + Na+ [extracellular] + serine [extracellular] → lysine [extracellular] + Na+ [cytosol] + serine [cytosol] | several | - | - | -
HMR_5911 | lysine [extracellular] + methionine [cytosol] → lysine [cytosol] + methionine [extracellular] | several | - | - | -
HMR_5847 | lysine [cytosol] + methionine [extracellular] + Na+ [extracellular] → lysine [extracellular] + methionine [cytosol] + Na+ [cytosol] | several | - | - | -
HMR_5912 | lysine [extracellular] + tryptophan [cytosol] → lysine [cytosol] + tryptophan [extracellular] | several | - | - | -
HMR_5852 | lysine [cytosol] + Na+ [extracellular] + tryptophan [extracellular] → lysine [extracellular] + Na+ [cytosol] + tryptophan [cytosol] | several | - | - | -
HMR_5913 | lysine [extracellular] + phenylalanine [cytosol] → lysine [cytosol] + phenylalanine [extracellular] | several | - | - | -
HMR_5857 | lysine [cytosol] + Na+ [extracellular] + phenylalanine [extracellular] → lysine [extracellular] + Na+ [cytosol] + phenylalanine [cytosol] | several | - | - | -
HMR_5914 | lysine [extracellular] + tyrosine [cytosol] → lysine [cytosol] + tyrosine [extracellular] | several | - | - | -
HMR_5862 | lysine [cytosol] + Na+ [extracellular] + tyrosine [extracellular] → lysine [extracellular] + Na+ [cytosol] + tyrosine [cytosol] | several | - | - | -
HMR_5916 | leucine [cytosol] + lysine [extracellular] → leucine [extracellular] + lysine [cytosol] | several | - | - | -
HMR_5725 | leucine [extracellular] + Na+ [extracellular] + serine [cytosol] → leucine [cytosol] + Na+ [cytosol] + serine [extracellular] | several | - | - | -
HMR_5505 | leucine [cytosol] + serine [extracellular] → leucine [extracellular] + serine [cytosol] | several | - | - | -
HMR_5726 | leucine [extracellular] + methionine [cytosol] + Na+ [extracellular] → leucine [cytosol] + methionine [extracellular] + Na+ [cytosol] | several | - | - | -
HMR_5526 | leucine [cytosol] + tryptophan [extracellular] → leucine [extracellular] + tryptophan [cytosol] | several | - | - | -
HMR_5727 | leucine [extracellular] + Na+ [extracellular] + tryptophan [cytosol] → leucine [cytosol] + Na+ [cytosol] + tryptophan [extracellular] | several | - | - | -
HMR_5535 | leucine [cytosol] + phenylalanine [extracellular] → leucine [extracellular] + phenylalanine [cytosol] | several | - | - | -
HMR_5728 | leucine [extracellular] + Na+ [extracellular] + phenylalanine [cytosol] → leucine [cytosol] + Na+ [cytosol] + phenylalanine [extracellular] | several | - | - | -
HMR_5543 | leucine [cytosol] + tyrosine [extracellular] → leucine [extracellular] + tyrosine [cytosol] | several | - | - | -
HMR_5729 | leucine [extracellular] + Na+ [extracellular] + tyrosine [cytosol] → leucine [cytosol] + Na+ [cytosol] + tyrosine [extracellular] | several | - | - | -
HMR_5557 | leucine [cytosol] + proline [extracellular] → leucine [extracellular] + proline [cytosol] | several | - | - | -
HMR_5731 | leucine [extracellular] + Na+ [extracellular] + proline [cytosol] → leucine [cytosol] + Na+ [cytosol] + proline [extracellular] | several | - | - | -
HMR_5559 | leucine [cytosol] + valine [extracellular] → leucine [extracellular] + valine [cytosol] | several | - | - | -
HMR_5733 | leucine [extracellular] + Na+ [extracellular] + valine [cytosol] → leucine [cytosol] + Na+ [cytosol] + valine [extracellular] | several | - | - | -
HMR_5560 | leucine [cytosol] + threonine [extracellular] → leucine [extracellular] + threonine [cytosol] | several | - | - | -
HMR_5734 | leucine [extracellular] + Na+ [extracellular] + threonine [cytosol] → leucine [cytosol] + Na+ [cytosol] + threonine [extracellular] | several | - | - | -
HMR_5640 | leucine [cytosol] + Na+ [extracellular] + serine [extracellular] → leucine [extracellular] + Na+ [cytosol] + serine [cytosol] | several | - | - | -
HMR_5735 | homoserine [cytosol] + leucine [extracellular] + Na+ [extracellular] → homoserine [extracellular] + leucine [cytosol] + Na+ [cytosol] | several | - | - | -
HMR_6379 | homoserine [extracellular] + Na+ [extracellular] → homoserine [cytosol] + Na+ [cytosol] | several | - | - | -
HMR_5675 | homoserine [cytosol] + Na+ [extracellular] + tryptophan [extracellular] → homoserine [extracellular] + Na+ [cytosol] + tryptophan [cytosol] | several | - | - | -
HMR_6383 | H+ [cytosol] + homoserine [extracellular] + Na+ [extracellular] → H+ [extracellular] + homoserine [cytosol] + Na+ [cytosol] | several | - | - | -
HMR_5690 | homoserine [cytosol] + Na+ [extracellular] + phenylalanine [extracellular] → homoserine [extracellular] + Na+ [cytosol] + phenylalanine [cytosol] | several | - | - | -
(reversible) | homoserine [extracellular] → homoserine [cytosol] | several | - | - | -
HMR_5705 | homoserine [cytosol] + Na+ [extracellular] + tyrosine [extracellular] → homoserine [extracellular] + Na+ [cytosol] + tyrosine [cytosol] | several | - | - | -
(reversible) | homoserine [extracellular] + serine [cytosol] → homoserine [cytosol] + serine [extracellular] | several | - | - | -
HMR_5750 | homoserine [cytosol] + Na+ [extracellular] + proline [extracellular] → homoserine [extracellular] + Na+ [cytosol] + proline [cytosol] | several | - | - | -
(reversible) | homoserine [extracellular] + methionine [cytosol] → homoserine [cytosol] + methionine [extracellular] | several | - | - | -
HMR_5780 | homoserine [cytosol] + Na+ [extracellular] + valine [extracellular] → homoserine [extracellular] + Na+ [cytosol] + valine [cytosol] | several | - | - | -
(reversible) | homoserine [extracellular] + tryptophan [cytosol] → homoserine [cytosol] + tryptophan [extracellular] | several | - | - | -
HMR_5795 | homoserine [cytosol] + Na+ [extracellular] + threonine [extracellular] → homoserine [extracellular] + Na+ [cytosol] + threonine [cytosol] | several | - | - | -
(reversible) | homoserine [extracellular] + phenylalanine [cytosol] → homoserine [cytosol] + phenylalanine [extracellular] | several | - | - | -
HMR_5921 | homoserine [cytosol] + lysine [extracellular] → homoserine [extracellular] + lysine [cytosol] | several | - | - | -
(reversible) | homoserine [extracellular] + tyrosine [cytosol] → homoserine [cytosol] + tyrosine [extracellular] | several | - | - | -
HMR_5953 | homoserine [cytosol] + ornithine [extracellular] → homoserine [extracellular] + ornithine [cytosol] | several | - | - | -
(reversible) | homoserine [extracellular] + leucine [cytosol] → homoserine [cytosol] + leucine [extracellular] | several | - | - | -
HMR_5969 | histidine [extracellular] + homoserine [cytosol] → histidine [cytosol] + homoserine [extracellular] | several | - | - | -
HMR_5845 | histidine [cytosol] + Na+ [extracellular] + serine [extracellular] → histidine [extracellular] + Na+ [cytosol] + serine [cytosol] | several | - | - | -
HMR_5958 | histidine [extracellular] + serine [cytosol] → histidine [cytosol] + serine [extracellular] | several | - | - | -
HMR_5850 | histidine [cytosol] + methionine [extracellular] + Na+ [extracellular] → histidine [extracellular] + methionine [cytosol] + Na+ [cytosol] | several | - | - | -
HMR_5959 | histidine [extracellular] + methionine [cytosol] → histidine [cytosol] + methionine [extracellular] | several | - | - | -
HMR_5855 | histidine [cytosol] + Na+ [extracellular] + tryptophan [extracellular] → histidine [extracellular] + Na+ [cytosol] + tryptophan [cytosol] | several | - | - | -
HMR_5960 | histidine [extracellular] + tryptophan [cytosol] → histidine [cytosol] + tryptophan [extracellular] | several | - | - | -
HMR_5860 | histidine [cytosol] + Na+ [extracellular] + phenylalanine [extracellular] → histidine [extracellular] + Na+ [cytosol] + phenylalanine [cytosol] | several | - | - | -
HMR_5961 | histidine [extracellular] + phenylalanine [cytosol] → histidine [cytosol] + phenylalanine [extracellular] | several | - | - | -
HMR_5865 | histidine [cytosol] + Na+ [extracellular] + tyrosine [extracellular] → histidine [extracellular] + Na+ [cytosol] + tyrosine [cytosol] | several | - | - | -
HMR_5962 | histidine [extracellular] + tyrosine [cytosol] → histidine [cytosol] + tyrosine [extracellular] | several | - | - | -
HMR_5875 | histidine [cytosol] + leucine [extracellular] + Na+ [extracellular] → histidine [extracellular] + leucine [cytosol] + Na+ [cytosol] | several | - | - | -
HMR_5964 | histidine [extracellular] + leucine [cytosol] → histidine [cytosol] + leucine [extracellular] | several | - | - | -
HMR_5880 | histidine [cytosol] + Na+ [extracellular] + proline [extracellular] → histidine [extracellular] + Na+ [cytosol] + proline [cytosol] | several | - | - | -
HMR_5965 | histidine [extracellular] + proline [cytosol] → histidine [cytosol] + proline [extracellular] | several | - | - | -
HMR_5890 | histidine [cytosol] + Na+ [extracellular] + valine [extracellular] → histidine [extracellular] + Na+ [cytosol] + valine [cytosol] | several | - | - | -
HMR_5967 | histidine [extracellular] + valine [cytosol] → histidine [cytosol] + valine [extracellular] | several | - | - | -
HMR_5895 | histidine [cytosol] + Na+ [extracellular] + threonine [extracellular] → histidine [extracellular] + Na+ [cytosol] + threonine [cytosol] | several | - | - | -
HMR_5968 | histidine [extracellular] + threonine [cytosol] → histidine [cytosol] + threonine [extracellular] | several | - | - | -
HMR_5905 | histidine [cytosol] + isoleucine [extracellular] + Na+ [extracellular] → histidine [extracellular] + isoleucine [cytosol] + Na+ [cytosol] | several | - | - | -
HMR_5970 | histidine [extracellular] + isoleucine [cytosol] → histidine [cytosol] + isoleucine [extracellular] | several | - | - | -
(reversible) | arginine [extracellular] + histidine [cytosol] → arginine [cytosol] + histidine [extracellular] | several | - | - | -
HMR_6384 | H+ [cytosol] + histidine [extracellular] + Na+ [extracellular] → H+ [extracellular] + histidine [cytosol] + Na+ [cytosol] | several | - | - | -
(reversible) | citrulline [extracellular] + histidine [cytosol] → citrulline [cytosol] + histidine [extracellular] | several | - | - | -
HMR 9593 | chloride [extracellular] + histidine [extracellular] + 2 Na+ [extracellular] → chloride [cytosol] + histidine [cytosol] + 2 Na+ [cytosol] | several | - | - | -
(reversible) | histidine [extracellular] → histidine [cytosol] | several | - | - | -
(reversible) | histidine [extracellular] + lysine [cytosol] → histidine [cytosol] + lysine [extracellular] | several | - | - | -
HMR_5917 | lysine [extracellular] + proline [cytosol] → lysine [cytosol] + proline [extracellular] | several | - | - | -
HMR_5872 | leucine [extracellular] + lysine [cytosol] + Na+ [extracellular] → leucine [cytosol] + lysine [extracellular] + Na+ [cytosol] | several | - | - | -
HMR_5655 | leucine [cytosol] + methionine [extracellular] + Na+ [extracellular] → leucine [extracellular] + methionine [cytosol] + Na+ [cytosol] | several | - | - | -
HMR_5736 | isoleucine [cytosol] + leucine [extracellular] + Na+ [extracellular] → isoleucine [extracellular] + leucine [cytosol] + Na+ [cytosol] | several | - | - | -
HMR_5902 | isoleucine [extracellular] + lysine [cytosol] + Na+ [extracellular] → isoleucine [cytosol] + lysine [extracellular] + Na+ [cytosol] | several | - | - | -
HMR_5661 | isoleucine [cytosol] + methionine [extracellular] + Na+ [extracellular] → isoleucine [extracellular] + methionine [cytosol] + Na+ [cytosol] | several | - | - | -
HMR_5904 | isoleucine [extracellular] + Na+ [extracellular] + ornithine [cytosol] → isoleucine [cytosol] + Na+ [cytosol] + ornithine [extracellular] | several | - | - | -
HMR_5676 | isoleucine [cytosol] + Na+ [extracellular] + tryptophan [extracellular] → isoleucine [extracellular] + Na+ [cytosol] + tryptophan [cytosol] | several | - | - | -
HMR_9594 | chloride [extracellular] + isoleucine [extracellular] + 2 Na+ [extracellular] → chloride [cytosol] + isoleucine [cytosol] + 2 Na+ [cytosol] | several | - | - | -
HMR_5691 | isoleucine [cytosol] + Na+ [extracellular] + phenylalanine [extracellular] → isoleucine [extracellular] + Na+ [cytosol] + phenylalanine [cytosol] | several | - | - | -
(reversible) | isoleucine [extracellular] → isoleucine [cytosol] | several | - | - | -
HMR_5706 | isoleucine [cytosol] + Na+ [extracellular] + tyrosine [extracellular] → isoleucine [extracellular] + Na+ [cytosol] + tyrosine [cytosol] | several | - | - | -
(reversible) | isoleucine [extracellular] + serine [cytosol] → isoleucine [cytosol] + serine [extracellular] | several | - | - | -
HMR_5751 | isoleucine [cytosol] + Na+ [extracellular] + proline [extracellular] → isoleucine [extracellular] + Na+ [cytosol] + proline [cytosol] | several | - | - | -
(reversible) | isoleucine [extracellular] + methionine [cytosol] → isoleucine [cytosol] + methionine [extracellular] | several | - | - | -
HMR_5781 | isoleucine [cytosol] + Na+ [extracellular] + valine [extracellular] → isoleucine [extracellular] + Na+ [cytosol] + valine [cytosol] | several | - | - | -
(reversible) | isoleucine [extracellular] + tryptophan [cytosol] → isoleucine [cytosol] + tryptophan [extracellular] | several | - | - | -
HMR_5796 | isoleucine [cytosol] + Na+ [extracellular] + threonine [extracellular] → isoleucine [extracellular] + Na+ [cytosol] + threonine [cytosol] | several | - | - | -
(reversible) | isoleucine [extracellular] + phenylalanine [cytosol] → isoleucine [cytosol] + phenylalanine [extracellular] | several | - | - | -
HMR_5922 | isoleucine [cytosol] + lysine [extracellular] → isoleucine [extracellular] + lysine [cytosol] | several | - | - | -
(reversible) | isoleucine [extracellular] + tyrosine [cytosol] → isoleucine [cytosol] + tyrosine [extracellular] | several | - | - | -
HMR_5954 | isoleucine [cytosol] + ornithine [extracellular] → isoleucine [extracellular] + ornithine [cytosol] | several | - | - | -
(reversible) | isoleucine [extracellular] + leucine [cytosol] → isoleucine [cytosol] + leucine [extracellular] | several | - | - | -
(reversible) | glycine [extracellular] + isoleucine [cytosol] → glycine [cytosol] + isoleucine [extracellular] | several | - | - | -
(reversible) | isoleucine [extracellular] + proline [cytosol] → isoleucine [cytosol] + proline [extracellular] | several | - | - | -
(reversible) | alanine [extracellular] + isoleucine [cytosol] → alanine [cytosol] + isoleucine [extracellular] | several | - | - | -
(reversible) | isoleucine [extracellular] + valine [cytosol] → isoleucine [cytosol] + valine [extracellular] | several | - | - | -
(reversible) | glutamine [extracellular] + isoleucine [cytosol] → glutamine [cytosol] + isoleucine [extracellular] | several | - | - | -
(reversible) | isoleucine [extracellular] + threonine [cytosol] → isoleucine [cytosol] + threonine [extracellular] | several | - | - | -
(reversible) | cysteine [extracellular] + isoleucine [cytosol] → cysteine [cytosol] + isoleucine [extracellular] | several | - | - | -
(reversible) | asparagine [extracellular] + isoleucine [cytosol] → asparagine [cytosol] + isoleucine [extracellular] | several | - | - | -
(reversible) | homoserine [extracellular] + isoleucine [cytosol] → homoserine [cytosol] + isoleucine [extracellular] | several | - | - | -
(reversible) | glycine [extracellular] + homoserine [cytosol] → glycine [cytosol] + homoserine [extracellular] | several | - | - | -
(reversible) | homoserine [extracellular] + proline [cytosol] → homoserine [cytosol] + proline [extracellular] | several | - | - | -
(reversible) | alanine [extracellular] + homoserine [cytosol] → alanine [cytosol] + homoserine [extracellular] | several | - | - | -
(reversible) | homoserine [extracellular] + valine [cytosol] → homoserine [cytosol] + valine [extracellular] | several | - | - | -
(reversible) | glutamine [extracellular] + homoserine [cytosol] → glutamine [cytosol] + homoserine [extracellular] | several | - | - | -
(reversible) | homoserine [extracellular] + threonine [cytosol] → homoserine [cytosol] + threonine [extracellular] | several | - | - | -
(reversible) | cysteine [extracellular] + homoserine [cytosol] → cysteine [cytosol] + homoserine [extracellular] | several | - | - | -
(reversible) | asparagine [extracellular] + homoserine [cytosol] → asparagine [cytosol] + homoserine [extracellular] | several | - | - | -
HMR_5091 | threonine [extracellular] → threonine [cytosol] | several | - | - | -
HMR_5530 | threonine [cytosol] + tryptophan [extracellular] → threonine [extracellular] + tryptophan [cytosol] | several | - | - | -
HMR_5326 | Na+ [extracellular] + threonine [extracellular] → Na+ [cytosol] + threonine [cytosol] | several | - | - | -
HMR_5547 | threonine [cytosol] + tyrosine [extracellular] → threonine [extracellular] + tyrosine [cytosol] | several | - | - | -
HMR_5509 | serine [cytosol] + threonine [extracellular] → serine [extracellular] + threonine [cytosol] | several | - | - | -
HMR_5079 | serine [extracellular] → serine [cytosol] | several | - | - | -